Phosphatidylcholine Biosynthesis PC(20:1(11Z)/20:0) (SMP0014604, PW015475)

Organism: Homo sapiens
Category: Metabolite Pathway / Metabolic

Description
Phosphatidylcholines (PC) are a class of phospholipids that incorporate a phosphocholine headgroup into a diacylglycerol backbone. They are the most abundant phospholipid in eukaryotic cell membranes and has both structural and signalling roles. In eukaryotes, there exist two phosphatidylcholine biosynthesis pathways: the Kennedy pathway and the methylation pathway. The Kennedy pathway begins with the direct phosphorylation of free choline into phosphocholine followed by conversion into CDP-choline and subsequently phosphatidylcholine. It is the major synthesis route in animals. The methylation pathway involves the 3 successive methylations of phosphatidylethanolamine to form phosphatidylcholine. The first reaction of the Kennedy pathway involves the cytosol-localized enzyme choline/ethanolamine kinase catalyzing the conversion of choline into phosphocholine. Second, choline-phosphate cytidylyltransferase, localized to the endoplasmic reticulum membrane, catalyzes the conversion of phosphocholine to CDP-choline. Last, choline/ethanolaminephosphotransferase catalyzes phosphatidylcholine biosynthesis from CDP-choline. It requires either magnesium or manganese ions as cofactors. A parallel Kennedy pathway forms phosphatidylethanolamine from ethanolamine - the only difference being a different enzyme, ethanolamine-phosphate cytidylyltransferase, catalyzing the second step. Phosphatidylethanolamine is also synthesized from phosphatidylserine in the mitochondrial membrane by phosphatidylserine decarboxylase. Phosphatidylethanolamine funnels into the methylation pathway in which phosphatidylethanolamine N-methyltransferase (PEMT) then catalyzes three sequential N-methylation steps to convert phosphatidylethanolamine to phosphatidylcholine. PEMT uses S-adenosyl-L-methionine as a methyl donor.

Proteins
Phosphatidylethanolamine N-methyltransferase (PEMT, Q9UBM1); Phosphatidylserine decarboxylase proenzyme (PISD, Q9UG56); Ethanolamine-phosphate cytidylyltransferase (PCYT2, Q99447); Choline/ethanolaminephosphotransferase 1 (CEPT1, Q9Y6K0); Choline kinase alpha (CHKA, P35790); Choline-phosphate cytidylyltransferase A (PCYT1A, P49585)

Metabolites
Adenosine diphosphate; Adenosine triphosphate; CDP-Choline; CDP-Ethanolamine; Carbon dioxide; Choline; Cytidine monophosphate; Cytidine triphosphate; DG(20:1(11Z)/20:0/0:0); Ethanolamine; Hydrogen Ion; O-Phosphoethanolamine; PC(20:1(11Z)/20:0); PE(20:1(11Z)/20:0); PE-NMe(20:1(11Z)/20:0); PE-NMe2(20:1(11Z)/20:0); PS(20:1(11Z)/20:0); Phosphorylcholine; Pyrophosphate; S-Adenosylhomocysteine; S-Adenosylmethionine

Steps
1. Ethanolamine + Adenosine triphosphate => Adenosine diphosphate + Hydrogen Ion + O-Phosphoethanolamine; catalyst: Choline kinase alpha (CHKA); EC 2.7.1.82
2. Cytidine triphosphate + O-Phosphoethanolamine => CDP-Ethanolamine + Pyrophosphate; catalyst: Ethanolamine-phosphate cytidylyltransferase (PCYT2); EC 2.7.7.14
3. CDP-Ethanolamine + DG(20:1(11Z)/20:0/0:0) => Cytidine monophosphate + PE(20:1(11Z)/20:0); catalyst: Choline/ethanolaminephosphotransferase 1 (CEPT1)
4. PE(20:1(11Z)/20:0) + S-Adenosylmethionine => S-Adenosylhomocysteine + PE-NMe(20:1(11Z)/20:0); catalyst: Phosphatidylethanolamine N-methyltransferase (PEMT)
5. PE-NMe(20:1(11Z)/20:0) + S-Adenosylmethionine => S-Adenosylhomocysteine + PE-NMe2(20:1(11Z)/20:0); catalyst: Phosphatidylethanolamine N-methyltransferase (PEMT); EC 2.1.1.71
6. PE-NMe2(20:1(11Z)/20:0) + S-Adenosylmethionine => PC(20:1(11Z)/20:0) + S-Adenosylhomocysteine; catalyst: Phosphatidylethanolamine N-methyltransferase (PEMT); EC 2.1.1.71
7. Choline + Adenosine triphosphate => Adenosine diphosphate + Phosphorylcholine; catalyst: Choline kinase alpha (CHKA)
8. Cytidine triphosphate + Phosphorylcholine => CDP-Choline + Pyrophosphate; catalyst: Choline-phosphate cytidylyltransferase A (PCYT1A); EC 2.7.7.15
9. CDP-Choline + DG(20:1(11Z)/20:0/0:0) => Cytidine monophosphate + PC(20:1(11Z)/20:0) + Hydrogen Ion; catalyst: Choline/ethanolaminephosphotransferase 1 (CEPT1)
10. PS(20:1(11Z)/20:0) => PE(20:1(11Z)/20:0) + Carbon dioxide; catalyst: Phosphatidylserine decarboxylase proenzyme (PISD)

References
PMID 19915674, PMID 22791820, PMID 10893425, PMID 24387990, PMID 24387991, PMID 7918629, PMID 9083101, PMID 14702039